genericHuman2 (SysBioChalmers/LiverCellMetabolismSimulation): Porphyrin metabolism
Organism: Homo sapiens
22 reactions and 22 genes.

reaction | equation | compartment | EC | gene rule | PMID
HMR_4657 | 2-amino-3-oxoadipate -> 5-aminolevulinate + CO2 | mitochondrion | 2.3.1.37 | ALAS1 or ALAS2 or CPNE7 | -
HMR_4744 | 2 5-aminolevulinate -> 2 H2O + porphobilinogen | cytosol | 4.2.1.24 | ALAD | -
HMR_4746 | H2O + 4 porphobilinogen -> hydroxymethylbilane + 4 NH3 | cytosol | 2.5.1.61 | HMBS | -
HMR_4748 | hydroxymethylbilane -> H2O + uroporphyrinogen III | cytosol | 4.2.1.75 | UROS | -
HMR_4750 | uroporphyrinogen III -> 4 CO2 + coproporphyrinogen III | cytosol | 4.1.1.37 | UROD | -
HMR_4752 | coproporphyrinogen III + O2 -> 2 CO2 + 2 H2O + protoporphyrinogen IX | cytosol | 1.3.3.3 | CPOX | -
HMR_4757 | 3 O2 + protoporphyrinogen IX -> 3 H2O2 + protoporphyrin | cytosol | 1.3.3.4 | PPOX | -
HMR_4770 | coproporphyrin III + 6 H+ <-> coproporphyrinogen III | cytosol | - | - | -
HMR_4768 | 6 H+ + uroporphyrin III <-> uroporphyrinogen III | cytosol | - | - | -
HMR_4769 | 6 H+ + uroporphyrin I <-> uroporphyrinogen III | cytosol | - | - | -
HMR 4771 | H2O + uroporphyrinogen I <-> hydroxymethylbilane | cytosol | - | - | -
HMR_4755 | 3 O2 + protoporphyrinogen IX -> 3 H2O2 + protoporphyrin | mitochondrion | 1.3.3.4 | PPOX | -
HMR_4758 | Fe2+ [mitochondrion] + protoporphyrin [mitochondrion] -> 2 H+ [cytosol] + heme [mitochondrion] | several | 4.99.1.1 | FECH | -
HMR_4762 | apocytochrome-C + heme -> cytochrome-C | mitochondrion | 4.4.1.17 | HCCS | -
Uroporphyrinogen Decarboxylase | uroporphyrinogen I -> 4 CO2 + coproporphyrinogen I | cytosol | 4.1.1.37 | UROD | -
HMR_4773 | coproporphyrin I + 6 H+ <-> coproporphyrinogen I | cytosol | - | - | -
HMR_3991 | 4 Fe2+ + 4 H+ + O2 -> 4 Fe3+ + 2 H2O | compartment s | 1.16.3.1 | CP or HPS3 or FXN or FTH1 or FTMT or ENSG00000230204 | -
HMR_6395 | ascorbate + 2 Fe3+ -> dehydroascorbic acid + 2 Fe2+ + 2 H+ | compartment s | 1.-.-.- | CYBRD1 | - Closed in the default model.
HMR_4763 | FADH2 + hemoglobin + 3 O2 -> biliverdin + CO + FAD + Fe3+ + globin + 3 H2O | cytosol | 1.14.99.3 | HMOX1 or HMOX2 | - Closed in the default model.
HMR_4764 | biliverdin + H+ + NADH -> bilirubin + NAD+ | cytosol | 1.3.1.24 | BLVRB or BLVRA | - Closed in the default model.
HMR_8634 | biliverdin + H+ + NADPH -> bilirubin + NADP+ | cytosol | 1.5.1.30, 1.3.1.24 | BLVRB or BLVRA | - Closed in the default model.
HMR_9717 | globin + heme -> hemoglobin | cytosol | - | - | -

Genes: CP, HPS3, FXN, FTH1, FTMT, ENSG00000230204, ALAS1, ALAS2, CPNE7, ALAD, HMBS, UROS, UROD, CPOX, PPOX, FECH, HCCS, HMOX1, HMOX2, BLVRB, BLVRA, CYBRD1